AGORA 1.03 Atopobium parvulum DSM 20469: Valine, leucine, and isoleucine metabolism
Organism: Atopobium parvulum DSM 20469
7 reactions and 3 genes.

1. 3 hydroxyisobutyrate dehydrogenase (HIBD)
   3-hydroxy-2-methylpropanoate + NAD+ => 2-methyl-3-oxopropanoate + H+ + NADH  (cytosol)
   Genes: g.1956.peg.724

2. Isoleucine Transaminase (ILETA), EC 2.6.1.42
   2-Oxoglutarate + L-isoleucine <=> 3-methyl-2-oxopentanoate + L-glutamate(1-)  (cytosol)
   Genes: 521095.5.peg.233

3. 2-oxoisovalerate dehydrogenase (acylating; 3-methyl-2-oxopentanoate) (OIVD3), EC 1.2.1, 1.2.1.25
   3-methyl-2-oxopentanoate + CoA + NAD+ => 2-methylbutanoyl-CoA(4-) + CO2 + NADH  (cytosol)
   Genes: unknown gene

4. Leucine Transaminase (LEUTA), EC 2.6.1.42, 2.6.1.6, 2.6.1.67
   2-Oxoglutarate + L-leucine <=> 4-methyl-2-oxopentanoate + L-glutamate(1-)  (cytosol)
   Genes: 521095.6.peg.1041

5. 2-oxoisovalerate dehydrogenase (acylating; 4-methyl-2-oxopentaoate) (OIVD1r), EC 1.2.1, 1.2.1.25
   4-methyl-2-oxopentanoate + CoA + NAD+ <=> CO2 + Isovaleryl-CoA + NADH  (cytosol)
   Genes: unknown gene

6. Valine Transaminase (VALTA), EC 2.6.1.42, 2.6.1.6
   2-Oxoglutarate + L-valine <=> 3-methyl-2-oxobutanoate + L-glutamate(1-)  (cytosol)
   Genes: 521095.5.peg.233

7. 2-oxoisovalerate dehydrogenase (acylating; 3-methyl-2-oxobutanoate) (OIVD2), EC 1.2.1.25
   3-methyl-2-oxobutanoate + CoA + NAD+ => CO2 + isobutyryl-CoA(4-) + NADH  (cytosol)